AGORA2 Escherichia coli HM27: Fatty acid synthesis
Organism: Escherichia coli HM27
133 reactions and 17 genes.

reaction | equation | compartment | EC | gene rule | PMID
10-methyl-trans-undec-2-enoyl-ACPNAD+ oxidoreductase (A-specific) | 10-methyl-trans-undec-2-enoyl-ACP + proton + Nicotinamide adenine dinucleotide - reduced → 10-methyl-undecanoyl-ACP + Nicotinamide adenine dinucleotide | cytosol | 1.3.1.9 | HM27_RS01825 | -
10-methyl-undecanoyl-ACPmalonyl-[acyl-carrier-protein] C-acyltransferase (decarboxylating) | 10-methyl-undecanoyl-ACP + proton + Malonyl-[acyl-carrier protein] → 12-methyl-3-oxo-tridecanoyl-ACP + acyl carrier protein + Carbon dioxide | cytosol | 2.3.1.41 | HM27_RS09795 and HM27_RS09815 | -
12-methyl-3-oxo-tridecanoyl-ACPNADP+ oxidoreductase | 12-methyl-3-oxo-tridecanoyl-ACP + proton + Nicotinamide adenine dinucleotide phosphate - reduced ⇌ 12-methyl-3-hydroxy-tridecanoyl-ACP + Nicotinamide adenine dinucleotide phosphate | cytosol | 1.1.1.100 | HM27_RS00970 or HM27_RS09805 | -
Fatty-acyl-ACP synthase (n-C14:0ACP), reversed | acyl carrier protein + Carbon dioxide + Water + Myristoyl-ACP (n-C14:0ACP) + 2 Nicotinamide adenine dinucleotide phosphate → Dodecanoyl-ACP (n-C12:0ACP) + 3 proton + Malonyl-[acyl-carrier protein] + 2 Nicotinamide adenine dinucleotide phosphate - reduced | cytosol | - | - | -
3-oxoacyl-[acyl-carrier-protein] synthase (n-C14:0) | Dodecanoyl-ACP (n-C12:0ACP) + proton + Malonyl-[acyl-carrier protein] → 3-Oxotetradecanoyl-[acyl-carrier protein] + acyl carrier protein + Carbon dioxide | cytosol | 2.3.1.41 | (HM27_RS09795 and HM27_RS09815) or HM27_RS20845 | -
3-oxoacyl-[acyl-carrier-protein] reductase (n-C14:0) | 3-Oxotetradecanoyl-[acyl-carrier protein] + proton + Nicotinamide adenine dinucleotide phosphate - reduced ⇌ (R)-3-Hydroxytetradecanoyl-[acyl-carrier protein] + Nicotinamide adenine dinucleotide phosphate | cytosol | 1.1.1.100 | HM27_RS09805 or HM27_RS00970 | -
3-hydroxyacyl-[acyl-carrier-protein] dehydratase (n-C14:0) | (R)-3-Hydroxytetradecanoyl-[acyl-carrier protein] → Water + trans-Tetradec-2-enoyl-[acyl-carrier protein] | cytosol | 4.2.1.59 | - | -
enoyl-[acyl-carrier-protein] reductase (NADH) (n-C14:0) | proton + Nicotinamide adenine dinucleotide - reduced + trans-Tetradec-2-enoyl-[acyl-carrier protein] → Myristoyl-ACP (n-C14:0ACP) + Nicotinamide adenine dinucleotide | cytosol | 1.3.1.9 | HM27_RS01825 | -
3-oxoacyl-[acyl-carrier-protein] synthase (n-C16:0) | proton + Malonyl-[acyl-carrier protein] + Myristoyl-ACP (n-C14:0ACP) → 3-Oxohexadecanoyl-[acyl-carrier protein] + acyl carrier protein + Carbon dioxide | cytosol | 2.3.1.41 | (HM27_RS09815 and HM27_RS09795) or HM27_RS20845 | -
3-oxoacyl-[acyl-carrier-protein] reductase (n-C16:0) | 3-Oxohexadecanoyl-[acyl-carrier protein] + proton + Nicotinamide adenine dinucleotide phosphate - reduced ⇌ R-3-hydroxypalmitoyl-[acyl-carrier protein] + Nicotinamide adenine dinucleotide phosphate | cytosol | 1.1.1.100 | HM27_RS09805 or HM27_RS00970 | -
3-hydroxyacyl-[acyl-carrier-protein] dehydratase (n-C16:0) | R-3-hydroxypalmitoyl-[acyl-carrier protein] → Water + trans-Hexadec-2-enoyl-[acyl-carrier protein] | cytosol | 4.2.1.59 | - | -
enoyl-[acyl-carrier-protein] reductase (NADH) (n-C16:0) | proton + Nicotinamide adenine dinucleotide - reduced + trans-Hexadec-2-enoyl-[acyl-carrier protein] → Nicotinamide adenine dinucleotide + Palmitoyl-ACP (n-C16:0ACP) | cytosol | 1.3.1.9 | HM27_RS01825 | -
3-oxoacyl-[acyl-carrier-protein] synthase (n-C18:0) | proton + Malonyl-[acyl-carrier protein] + Palmitoyl-ACP (n-C16:0ACP) → 3-Oxooctadecanoyl-[acyl-carrier protein] + acyl carrier protein + Carbon dioxide | cytosol | 2.3.1.41 | HM27_RS09815 and HM27_RS09795 | -
3-oxoacyl-[acyl-carrier-protein] reductase (n-C18:0) | 3-Oxooctadecanoyl-[acyl-carrier protein] + proton + Nicotinamide adenine dinucleotide phosphate - reduced ⇌ (R)-3-Hydroxyoctadecanoyl-[acyl-carrier protein] + Nicotinamide adenine dinucleotide phosphate | cytosol | 1.1.1.100 | HM27_RS09805 or HM27_RS00970 | -
3-hydroxyacyl-[acyl-carrier-protein] dehydratase (n-C18:0) | (R)-3-Hydroxyoctadecanoyl-[acyl-carrier protein] → Water + trans-octadec-2-enoyl-[acyl-carrier protein] | cytosol | 4.2.1.59 | - | -
enoyl-[acyl-carrier-protein] reductase (NADH) (n-C18:0) | proton + Nicotinamide adenine dinucleotide - reduced + trans-octadec-2-enoyl-[acyl-carrier protein] → Nicotinamide adenine dinucleotide + Octadecanoyl-ACP (n-C18:0ACP) | cytosol | 1.3.1.9 | HM27_RS01825 | -
3-oxoacyl-[acyl-carrier-protein] synthase (n-C10:0) | proton + Malonyl-[acyl-carrier protein] + Octanoyl-ACP (n-C8:0ACP) → 3-Oxodecanoyl-[acyl-carrier protein] + acyl carrier protein + Carbon dioxide | cytosol | 2.3.1.41 | (HM27_RS09815 and HM27_RS09795) or HM27_RS20845 | -
3-oxoacyl-[acyl-carrier-protein] reductase (n-C10:0) | 3-Oxodecanoyl-[acyl-carrier protein] + proton + Nicotinamide adenine dinucleotide phosphate - reduced ⇌ (R)-3-Hydroxydecanoyl-[acyl-carrier protein] + Nicotinamide adenine dinucleotide phosphate | cytosol | 1.1.1.100 | HM27_RS00970 or HM27_RS09805 | -
3-hydroxyacyl-[acyl-carrier-protein] dehydratase (n-C10:0) | (R)-3-Hydroxydecanoyl-[acyl-carrier protein] → Water + trans-Dec-2-enoyl-[acyl-carrier protein] | cytosol | 4.2.1.59 | - | -
enoyl-[acyl-carrier-protein] reductase (NADH) (n-C10:0) | proton + Nicotinamide adenine dinucleotide - reduced + trans-Dec-2-enoyl-[acyl-carrier protein] → Decanoyl-ACP (n-C10:0ACP) + Nicotinamide adenine dinucleotide | cytosol | 1.3.1.9 | HM27_RS01825 | -
3-oxoacyl-[acyl-carrier-protein] synthase (n-C12:0) | Decanoyl-ACP (n-C10:0ACP) + proton + Malonyl-[acyl-carrier protein] → 3-Oxododecanoyl-[acyl-carrier protein] + acyl carrier protein + Carbon dioxide | cytosol | 2.3.1.41 | (HM27_RS09815 and HM27_RS09795) or HM27_RS20845 | -
3-oxoacyl-[acyl-carrier-protein] reductase (n-C12:0) | 3-Oxododecanoyl-[acyl-carrier protein] + proton + Nicotinamide adenine dinucleotide phosphate - reduced ⇌ (R)-3-Hydroxydodecanoyl-[acyl-carrier protein] + Nicotinamide adenine dinucleotide phosphate | cytosol | 1.1.1.100 | HM27_RS09805 or HM27_RS00970 | -
3-hydroxyacyl-[acyl-carrier-protein] dehydratase (n-C12:0) | (R)-3-Hydroxydodecanoyl-[acyl-carrier protein] → Water + trans-Dodec-2-enoyl-[acyl-carrier protein] | cytosol | 4.2.1.59 | - | -
enoyl-[acyl-carrier-protein] reductase (NADH) (n-C12:0) | proton + Nicotinamide adenine dinucleotide - reduced + trans-Dodec-2-enoyl-[acyl-carrier protein] → Dodecanoyl-ACP (n-C12:0ACP) + Nicotinamide adenine dinucleotide | cytosol | 1.3.1.9 | HM27_RS01825 | -
10-methyl-dodecanoyl-ACPmalonyl-[acyl-carrier-protein] C-acyltransferase (decarboxylating) | 10-methyl-dodecanoyl-ACP + proton + Malonyl-[acyl-carrier protein] → 12-methyl-3-oxo-tetra-decanoyl-ACP + acyl carrier protein + Carbon dioxide | cytosol | 2.3.1.41 | HM27_RS09815 and HM27_RS09795 | -
12-methyl-3-oxo-tetra-decanoyl-ACPNADP+ oxidoreductase | 12-methyl-3-oxo-tetra-decanoyl-ACP + proton + Nicotinamide adenine dinucleotide phosphate - reduced ⇌ 12-methyl-3-hydroxy-tetra-decanoyl-ACP + Nicotinamide adenine dinucleotide phosphate | cytosol | 1.1.1.100 | HM27_RS00970 or HM27_RS09805 | -
12-methyl-3-hydroxy-tetra-decanoyl-ACP hydro-lyase | 12-methyl-3-hydroxy-tetra-decanoyl-ACP → 12-methyl-trans-tetra-dec-2-enoyl-ACP + Water | cytosol | 4.2.1.59 | - | -
12-methyl-trans-tetra-dec-2-enoyl-ACPNAD+ oxidoreductase (A-specific) | 12-methyl-trans-tetra-dec-2-enoyl-ACP + proton + Nicotinamide adenine dinucleotide - reduced → 12-methyl-tetra-decanoyl-ACP + Nicotinamide adenine dinucleotide | cytosol | 1.3.1.9 | HM27_RS01825 | -
12-methyl-tetra-decanoyl-ACPmalonyl-[acyl-carrier-protein] C-acyltransferase (decarboxylating) | 12-methyl-tetra-decanoyl-ACP + proton + Malonyl-[acyl-carrier protein] → 14-methyl-3-oxo-hexa-decanoyl-ACP + acyl carrier protein + Carbon dioxide | cytosol | 2.3.1.41 | HM27_RS09815 and HM27_RS09795 | -
14-methyl-3-oxo-hexa-decanoyl-ACPNADP+ oxidoreductase | 14-methyl-3-oxo-hexa-decanoyl-ACP + proton + Nicotinamide adenine dinucleotide phosphate - reduced ⇌ 14-methyl-3-hydroxy-hexa-decanoyl-ACP + Nicotinamide adenine dinucleotide phosphate | cytosol | 1.1.1.100 | HM27_RS00970 or HM27_RS09805 | -
14-methyl-3-hydroxy-hexa-decanoyl-ACP hydro-lyase | 14-methyl-3-hydroxy-hexa-decanoyl-ACP → 14-methyl-trans-hexa-dec-2-enoyl-ACP + Water | cytosol | 4.2.1.59 | - | -
14-methyl-trans-hexa-dec-2-enoyl-ACPNAD+ oxidoreductase (A-specific) | 14-methyl-trans-hexa-dec-2-enoyl-ACP + proton + Nicotinamide adenine dinucleotide - reduced → 14-methyl-hexa-decanoyl-ACP + Nicotinamide adenine dinucleotide | cytosol | 1.3.1.9 | HM27_RS01825 | -
11-methyl-dodecanoyl-ACPmalonyl-[acyl-carrier-protein] C-acyltransferase (decarboxylating) | 11-methyl-dodecanoyl-ACP + proton + Malonyl-[acyl-carrier protein] → 13-methyl-3-oxo-tetra-decanoyl-ACP + acyl carrier protein + Carbon dioxide | cytosol | 2.3.1.41 | HM27_RS09795 and HM27_RS09815 | -
13-methyl-3-oxo-tetra-decanoyl-ACPNADP+ oxidoreductase | 13-methyl-3-oxo-tetra-decanoyl-ACP + proton + Nicotinamide adenine dinucleotide phosphate - reduced ⇌ 13-methyl-3-hydroxy-tetra-decanoyl-ACP + Nicotinamide adenine dinucleotide phosphate | cytosol | 1.1.1.100 | HM27_RS09805 or HM27_RS00970 | -
13-methyl-3-hydroxy-tetra-decanoyl-ACP hydro-lyase | 13-methyl-3-hydroxy-tetra-decanoyl-ACP → 13-methyl-trans-tetra-dec-2-enoyl-ACP + Water | cytosol | 4.2.1.59 | - | -
13-methyl-trans-tetra-dec-2-enoyl-ACPNAD+ oxidoreductase (A-specific) | 13-methyl-trans-tetra-dec-2-enoyl-ACP + proton + Nicotinamide adenine dinucleotide - reduced → 13-methyl-tetra-decanoyl-ACP + Nicotinamide adenine dinucleotide | cytosol | 1.3.1.9 | HM27_RS01825 | -
13-methyl-tetra-decanoyl-ACPmalonyl-[acyl-carrier-protein] C-acyltransferase (decarboxylating) | 13-methyl-tetra-decanoyl-ACP + proton + Malonyl-[acyl-carrier protein] → 15-methyl-3-oxo-hexa-decanoyl-ACP + acyl carrier protein + Carbon dioxide | cytosol | 2.3.1.41 | HM27_RS09815 and HM27_RS09795 | -
15-methyl-3-oxo-hexa-decanoyl-ACPNADP+ oxidoreductase | 15-methyl-3-oxo-hexa-decanoyl-ACP + proton + Nicotinamide adenine dinucleotide phosphate - reduced ⇌ 15-methyl-3-hydroxy-hexa-decanoyl-ACP + Nicotinamide adenine dinucleotide phosphate | cytosol | 1.1.1.100 | HM27_RS00970 or HM27_RS09805 | -
15-methyl-3-hydroxy-hexa-decanoyl-ACP hydro-lyase | 15-methyl-3-hydroxy-hexa-decanoyl-ACP → 15-methyl-trans-hexa-dec-2-enoyl-ACP + Water | cytosol | 4.2.1.59 | - | -
15-methyl-trans-hexa-dec-2-enoyl-ACPNAD+ oxidoreductase (A-specific) | 15-methyl-trans-hexa-dec-2-enoyl-ACP + proton + Nicotinamide adenine dinucleotide - reduced → 15-methyl-hexa-decanoyl-ACP + Nicotinamide adenine dinucleotide | cytosol | 1.3.1.9 | HM27_RS01825 | -
12-methyl-tridecanoyl-ACPmalonyl-[acyl-carrier-protein] C-acyltransferase (decarboxylating) | 12-methyl-tridecanoyl-ACP + proton + Malonyl-[acyl-carrier protein] → 14-methyl-3-oxo-pentadecanoyl-ACP + acyl carrier protein + Carbon dioxide | cytosol | 2.3.1.41 | HM27_RS09795 and HM27_RS09815 | -
14-methyl-3-oxo-pentadecanoyl-ACPNADP+ oxidoreductase | 14-methyl-3-oxo-pentadecanoyl-ACP + proton + Nicotinamide adenine dinucleotide phosphate - reduced ⇌ 14-methyl-3-hydroxy-pentadecanoyl-ACP + Nicotinamide adenine dinucleotide phosphate | cytosol | 1.1.1.100 | HM27_RS00970 or HM27_RS09805 | -
2-methylpropionyl-ACPmalonyl-[acyl-carrier-protein] C-acyltransferase (decarboxylating) | 2-methylpropionyl-ACP,isobutyryl-ACP + proton + Malonyl-[acyl-carrier protein] → 4-methyl-3-oxo-pentanoyl-ACP + acyl carrier protein + Carbon dioxide | cytosol | 2.3.1.41 | HM27_RS09815 and HM27_RS09795 | -
4-methyl-3-oxo-pentanoyl-ACPNADP+ oxidoreductase | 4-methyl-3-oxo-pentanoyl-ACP + proton + Nicotinamide adenine dinucleotide phosphate - reduced ⇌ 4-methyl-3-hydroxy-pentanoyl-ACP + Nicotinamide adenine dinucleotide phosphate | cytosol | 1.1.1.100 | HM27_RS00970 or HM27_RS09805 | -
3-methylbutanoyl-ACPmalonyl-[acyl-carrier-protein] C-acyltransferase (decarboxylating) | 3-methylbutanoyl-ACP,isovaleryl-ACP + proton + Malonyl-[acyl-carrier protein] → 5-methyl-3-oxo-hexanoyl-ACP + acyl carrier protein + Carbon dioxide | cytosol | 2.3.1.41 | HM27_RS09815 and HM27_RS09795 | -
5-methyl-3-oxo-hexanoyl-ACPNADP+ oxidoreductase | 5-methyl-3-oxo-hexanoyl-ACP + proton + Nicotinamide adenine dinucleotide phosphate - reduced ⇌ 5-methyl-3-hydroxy-hexanoyl-ACP + Nicotinamide adenine dinucleotide phosphate | cytosol | 1.1.1.100 | HM27_RS00970 or HM27_RS09805 | -
5-methyl-3-hydroxy-hexanoyl-ACP hydro-lyase | 5-methyl-3-hydroxy-hexanoyl-ACP → 5-methyl-trans-hex-2-enoyl-ACP + Water | cytosol | 4.2.1.59 | - | -
5-methyl-trans-hex-2-enoyl-ACPNAD+ oxidoreductase (A-specific) | 5-methyl-trans-hex-2-enoyl-ACP + proton + Nicotinamide adenine dinucleotide - reduced → 5-methyl-hexanoyl-ACP + Nicotinamide adenine dinucleotide | cytosol | 1.3.1.9 | HM27_RS01825 | -
5-methyl-hexanoyl-ACPmalonyl-[acyl-carrier-protein] C-acyltransferase (decarboxylating) | 5-methyl-hexanoyl-ACP + proton + Malonyl-[acyl-carrier protein] → 7-methyl-3-oxo-octanoyl-ACP + acyl carrier protein + Carbon dioxide | cytosol | 2.3.1.41 | HM27_RS09795 and HM27_RS09815 | -
7-methyl-3-oxo-octanoyl-ACPNADP+ oxidoreductase | 7-methyl-3-oxo-octanoyl-ACP + proton + Nicotinamide adenine dinucleotide phosphate - reduced ⇌ 7-methyl-3-hydroxy-octanoyl-ACP + Nicotinamide adenine dinucleotide phosphate | cytosol | 1.1.1.100 | HM27_RS09805 or HM27_RS00970 | -
7-methyl-3-hydroxy-octanoyl-ACP hydro-lyase | 7-methyl-3-hydroxy-octanoyl-ACP → 7-methyl-trans-oct-2-enoyl-ACP + Water | cytosol | 4.2.1.59 | - | -
7-methyl-trans-oct-2-enoyl-ACPNAD+ oxidoreductase (A-specific) | 7-methyl-trans-oct-2-enoyl-ACP + proton + Nicotinamide adenine dinucleotide - reduced → 7-methyl-octanoyl-ACP + Nicotinamide adenine dinucleotide | cytosol | 1.3.1.9 | HM27_RS01825 | -
7-methyl-octanoyl-ACPmalonyl-[acyl-carrier-protein] C-acyltransferase (decarboxylating) | 7-methyl-octanoyl-ACP + proton + Malonyl-[acyl-carrier protein] → 9-methyl-3-oxo-decanoyl-ACP + acyl carrier protein + Carbon dioxide | cytosol | 2.3.1.41 | HM27_RS09815 and HM27_RS09795 | -
9-methyl-3-oxo-decanoyl-ACPNADP+ oxidoreductase | 9-methyl-3-oxo-decanoyl-ACP + proton + Nicotinamide adenine dinucleotide phosphate - reduced ⇌ 9-methyl-3-hydroxy-decanoyl-ACP + Nicotinamide adenine dinucleotide phosphate | cytosol | 1.1.1.100 | HM27_RS00970 or HM27_RS09805 | -
9-methyl-3-hydroxy-decanoyl-ACP hydro-lyase | 9-methyl-3-hydroxy-decanoyl-ACP → 9-methyl-trans-dec-2-enoyl-ACP + Water | cytosol | 4.2.1.59 | - | -
9-methyl-trans-dec-2-enoyl-ACPNAD+ oxidoreductase (A-specific) | 9-methyl-trans-dec-2-enoyl-ACP + proton + Nicotinamide adenine dinucleotide - reduced → 9-methyl-decanoyl-ACP + Nicotinamide adenine dinucleotide | cytosol | 1.3.1.9 | HM27_RS01825 | -
9-methyl-decanoyl-ACPmalonyl-[acyl-carrier-protein] C-acyltransferase (decarboxylating) | 9-methyl-decanoyl-ACP + proton + Malonyl-[acyl-carrier protein] → 11-methyl-3-oxo-dodecanoyl-ACP + acyl carrier protein + Carbon dioxide | cytosol | 2.3.1.41 | HM27_RS09795 and HM27_RS09815 | -
11-methyl-3-oxo-dodecanoyl-ACPNADP+ oxidoreductase | 11-methyl-3-oxo-dodecanoyl-ACP + proton + Nicotinamide adenine dinucleotide phosphate - reduced ⇌ 11-methyl-3-hydroxy-dodecanoyl-ACP + Nicotinamide adenine dinucleotide phosphate | cytosol | 1.1.1.100 | HM27_RS09805 or HM27_RS00970 | -
11-methyl-3-hydroxy-dodecanoyl-ACP hydro-lyase | 11-methyl-3-hydroxy-dodecanoyl-ACP → 11-methyl-trans-dodec-2-enoyl-ACP + Water | cytosol | 4.2.1.59 | - | -
11-methyl-trans-dodec-2-enoyl-ACPNAD+ oxidoreductase (A-specific) | 11-methyl-trans-dodec-2-enoyl-ACP + proton + Nicotinamide adenine dinucleotide - reduced → 11-methyl-dodecanoyl-ACP + Nicotinamide adenine dinucleotide | cytosol | 1.3.1.9 | HM27_RS01825 | -
4-methyl-3-oxo-hexanoyl-ACPmalonyl-[acyl-carrier-protein] C-acyltransferase (decarboxylating) | 2-methylbutanoyl-ACP,2-methylbutyryl-ACP + proton + Malonyl-[acyl-carrier protein] → 4-methyl-3-oxo-hexanoyl-ACP + acyl carrier protein + Carbon dioxide | cytosol | 2.3.1.41 | HM27_RS09795 and HM27_RS09815 | -
4-methyl-3-oxo-hexanoyl-ACPNADP+ oxidoreductase | 4-methyl-3-oxo-hexanoyl-ACP + proton + Nicotinamide adenine dinucleotide phosphate - reduced ⇌ 4-methyl-3-hydroxy-hexanoyl-ACP + Nicotinamide adenine dinucleotide phosphate | cytosol | 1.1.1.100 | HM27_RS00970 or HM27_RS09805 | -
4-methyl-3-hydroxy-hexanoyl-ACP hydro-lyase | 4-methyl-3-hydroxy-hexanoyl-ACP → 4-methyl-trans-hex-2-enoyl-ACP + Water | cytosol | 4.2.1.59 | - | -
4-methyl-trans-hex-2-enoyl-ACPNAD+ oxidoreductase (A-specific) | 4-methyl-trans-hex-2-enoyl-ACP + proton + Nicotinamide adenine dinucleotide - reduced → 4-methyl-hexanoyl-ACP + Nicotinamide adenine dinucleotide | cytosol | 1.3.1.9 | HM27_RS01825 | -
4-methyl-hexanoyl-ACPmalonyl-[acyl-carrier-protein] C-acyltransferase (decarboxylating) | 4-methyl-hexanoyl-ACP + proton + Malonyl-[acyl-carrier protein] → 6-methyl-3-oxo-octanoyl-ACP + acyl carrier protein + Carbon dioxide | cytosol | 2.3.1.41 | HM27_RS09815 and HM27_RS09795 | -
6-methyl-3-oxo-octanoyl-ACPNADP+ oxidoreductase | 6-methyl-3-oxo-octanoyl-ACP + proton + Nicotinamide adenine dinucleotide phosphate - reduced ⇌ 6-methyl-3-hydroxy-octanoyl-ACP + Nicotinamide adenine dinucleotide phosphate | cytosol | 1.1.1.100 | HM27_RS09805 or HM27_RS00970 | -
6-methyl-3-hydroxy-octanoyl-ACP hydro-lyase | 6-methyl-3-hydroxy-octanoyl-ACP → 6-methyl-trans-oct-2-enoyl-ACP + Water | cytosol | 4.2.1.59 | - | -
6-methyl-trans-oct-2-enoyl-ACPNAD+ oxidoreductase (A-specific) | 6-methyl-trans-oct-2-enoyl-ACP + proton + Nicotinamide adenine dinucleotide - reduced → 6-methyl-octanoyl-ACP + Nicotinamide adenine dinucleotide | cytosol | 1.3.1.9 | HM27_RS01825 | -
6-methyl-octanoyl-ACPmalonyl-[acyl-carrier-protein] C-acyltransferase (decarboxylating) | 6-methyl-octanoyl-ACP + proton + Malonyl-[acyl-carrier protein] → 8-methyl-3-oxo-decanoyl-ACP + acyl carrier protein + Carbon dioxide | cytosol | 2.3.1.41 | HM27_RS09795 and HM27_RS09815 | -
8-methyl-3-oxo-decanoyl-ACPNADP+ oxidoreductase | 8-methyl-3-oxo-decanoyl-ACP + proton + Nicotinamide adenine dinucleotide phosphate - reduced ⇌ 8-methyl-3-hydroxy-decanoyl-ACP + Nicotinamide adenine dinucleotide phosphate | cytosol | 1.1.1.100 | HM27_RS09805 or HM27_RS00970 | -
8-methyl-3-hydroxy-decanoyl-ACP hydro-lyase | 8-methyl-3-hydroxy-decanoyl-ACP → 8-methyl-trans-dec-2-enoyl-ACP + Water | cytosol | 4.2.1.59 | - | -
8-methyl-trans-dec-2-enoyl-ACPNAD+ oxidoreductase (A-specific) | 8-methyl-trans-dec-2-enoyl-ACP + proton + Nicotinamide adenine dinucleotide - reduced → 8-methyl-decanoyl-ACP + Nicotinamide adenine dinucleotide | cytosol | 1.3.1.9 | HM27_RS01825 | -
8-methyl-decanoyl-ACPmalonyl-[acyl-carrier-protein] C-acyltransferase (decarboxylating) | 8-methyl-decanoyl-ACP + proton + Malonyl-[acyl-carrier protein] → 10-methyl-3-oxo-dodecanoyl-ACP + acyl carrier protein + Carbon dioxide | cytosol | 2.3.1.41 | HM27_RS09815 and HM27_RS09795 | -
10-methyl-3-oxo-dodecanoyl-ACPNADP+ oxidoreductase | 10-methyl-3-oxo-dodecanoyl-ACP + proton + Nicotinamide adenine dinucleotide phosphate - reduced ⇌ 10-methyl-3-hydroxy-dodecanoyl-ACP + Nicotinamide adenine dinucleotide phosphate | cytosol | 1.1.1.100 | HM27_RS09805 or HM27_RS00970 | -
10-methyl-3-hydroxy-dodecanoyl-ACP hydro-lyase | 10-methyl-3-hydroxy-dodecanoyl-ACP → 10-methyl-trans-dodec-2-enoyl-ACP + Water | cytosol | 4.2.1.59 | - | -
10-methyl-trans-dodec-2-enoyl-ACPNAD+ oxidoreductase (A-specific) | 10-methyl-trans-dodec-2-enoyl-ACP + proton + Nicotinamide adenine dinucleotide - reduced → 10-methyl-dodecanoyl-ACP + Nicotinamide adenine dinucleotide | cytosol | 1.3.1.9 | HM27_RS01825 | -
4-methyl-pentanoyl-ACPmalonyl-[acyl-carrier-protein] C-acyltransferase (decarboxylating) | 4-methyl-pentanoyl-ACP + proton + Malonyl-[acyl-carrier protein] → 6-methyl-3-oxo-heptanoyl-ACP + acyl carrier protein + Carbon dioxide | cytosol | 2.3.1.41 | HM27_RS09815 and HM27_RS09795 | -
6-methyl-3-oxo-heptanoyl-ACPNADP+ oxidoreductase | 6-methyl-3-oxo-heptanoyl-ACP + proton + Nicotinamide adenine dinucleotide phosphate - reduced ⇌ 6-methyl-3-hydroxy-heptanoyl-ACP + Nicotinamide adenine dinucleotide phosphate | cytosol | 1.1.1.100 | HM27_RS00970 or HM27_RS09805 | -
3-oxoacyl-[acyl-carrier-protein] synthase (n-C6:0) | Butyryl-ACP (n-C4:0ACP) + proton + Malonyl-[acyl-carrier protein] → 3-Oxohexanoyl-[acyl-carrier protein] + acyl carrier protein + Carbon dioxide | cytosol | 2.3.1.41 | (HM27_RS09815 and HM27_RS09795) or HM27_RS20845 | -
3-oxoacyl-[acyl-carrier-protein] reductase (n-C6:0) | 3-Oxohexanoyl-[acyl-carrier protein] + proton + Nicotinamide adenine dinucleotide phosphate - reduced ⇌ (R)-3-Hydroxyhexanoyl-[acyl-carrier protein] + Nicotinamide adenine dinucleotide phosphate | cytosol | 1.1.1.100 | HM27_RS09805 or HM27_RS00970 | -
3-hydroxyacyl-[acyl-carrier-protein] dehydratase (n-C6:0) | (R)-3-Hydroxyhexanoyl-[acyl-carrier protein] → Water + trans-Hex-2-enoyl-[acyl-carrier protein] | cytosol | 4.2.1.59 | - | -
enoyl-[acyl-carrier-protein] reductase (NADH) (n-C6:0) | proton + Nicotinamide adenine dinucleotide - reduced + trans-Hex-2-enoyl-[acyl-carrier protein] → Hexanoyl-ACP (n-C6:0ACP) + Nicotinamide adenine dinucleotide | cytosol | 1.3.1.9 | HM27_RS01825 | -
3-oxoacyl-[acyl-carrier-protein] synthase (n-C8:0) | proton + Hexanoyl-ACP (n-C6:0ACP) + Malonyl-[acyl-carrier protein] → 3-Oxooctanoyl-[acyl-carrier protein] + acyl carrier protein + Carbon dioxide | cytosol | 2.3.1.41 | (HM27_RS09795 and HM27_RS09815) or HM27_RS20845 | -
3-oxoacyl-[acyl-carrier-protein] reductase (n-C8:0) | 3-Oxooctanoyl-[acyl-carrier protein] + proton + Nicotinamide adenine dinucleotide phosphate - reduced ⇌ (R)-3-Hydroxyoctanoyl-[acyl-carrier protein] + Nicotinamide adenine dinucleotide phosphate | cytosol | 1.1.1.100 | HM27_RS09805 or HM27_RS00970 | -
3-hydroxyacyl-[acyl-carrier-protein] dehydratase (n-C8:0) | (R)-3-Hydroxyoctanoyl-[acyl-carrier protein] → Water + trans-Oct-2-enoyl-[acyl-carrier protein] | cytosol | 4.2.1.59 | - | -
enoyl-[acyl-carrier-protein] reductase (NADH) (n-C8:0) | proton + Nicotinamide adenine dinucleotide - reduced + trans-Oct-2-enoyl-[acyl-carrier protein] → Nicotinamide adenine dinucleotide + Octanoyl-ACP (n-C8:0ACP) | cytosol | 1.3.1.9 | HM27_RS01825 | -
6-methyl-heptanoyl-ACPmalonyl-[acyl-carrier-protein] C-acyltransferase (decarboxylating) | 6-methyl-heptanoyl-ACP + proton + Malonyl-[acyl-carrier protein] → 8-methyl-3-oxo-nonanoyl-ACP + acyl carrier protein + Carbon dioxide | cytosol | 2.3.1.41 | HM27_RS09795 and HM27_RS09815 | -
8-methyl-3-oxo-nonanoyl-ACPNADP+ oxidoreductase | 8-methyl-3-oxo-nonanoyl-ACP + proton + Nicotinamide adenine dinucleotide phosphate - reduced ⇌ 8-methyl-3-hydroxy-nonanoyl-ACP + Nicotinamide adenine dinucleotide phosphate | cytosol | 1.1.1.100 | HM27_RS00970 or HM27_RS09805 | -
8-methyl-nonanoyl-ACPmalonyl-[acyl-carrier-protein] C-acyltransferase (decarboxylating) | 8-methyl-nonanoyl-ACP + proton + Malonyl-[acyl-carrier protein] → 10-methyl-3-oxo-undecanoyl-ACP + acyl carrier protein + Carbon dioxide | cytosol | 2.3.1.41 | HM27_RS09795 and HM27_RS09815 | -
10-methyl-3-oxo-undecanoyl-ACPNADP+ oxidoreductase | 10-methyl-3-oxo-undecanoyl-ACP + proton + Nicotinamide adenine dinucleotide phosphate - reduced ⇌ 10-methyl-3-hydroxy-undecanoyl-ACP + Nicotinamide adenine dinucleotide phosphate | cytosol | 1.1.1.100 | HM27_RS00970 or HM27_RS09805 | -
beta-ketoacyl-ACP synthase | Acetyl-ACP + proton + Malonyl-[acyl-carrier protein] → acyl carrier protein + Acetoacetyl-ACP + Carbon dioxide | cytosol | 2.3.1.41 | (HM27_RS09815 and HM27_RS09795) or HM27_RS20845 | -
3-oxoacyl-[acyl-carrier-protein] reductase (n-C4:0) | Acetoacetyl-ACP + proton + Nicotinamide adenine dinucleotide phosphate - reduced ⇌ (3R)-3-Hydroxyacyl-[acyl-carrier protein] + Nicotinamide adenine dinucleotide phosphate | cytosol | 1.1.1.100 | HM27_RS00970 or HM27_RS09805 | -
3-hydroxyacyl-[acyl-carrier-protein] dehydratase (n-C4:0) | (3R)-3-Hydroxyacyl-[acyl-carrier protein] → But-2-enoyl-[acyl-carrier protein] + Water | cytosol | 4.2.1.59 | - | -
enoyl-[acyl-carrier-protein] reductase (NADH) (n-C4:0) | But-2-enoyl-[acyl-carrier protein] + proton + Nicotinamide adenine dinucleotide - reduced → Butyryl-ACP (n-C4:0ACP) + Nicotinamide adenine dinucleotide | cytosol | 1.3.1.9 | HM27_RS01825 | -
12-methyl-trans-tridec-2-enoyl-ACPNAD+ oxidoreductase (A-specific) | 12-methyl-trans-tridec-2-enoyl-ACP + proton + Nicotinamide adenine dinucleotide - reduced → 12-methyl-tridecanoyl-ACP + Nicotinamide adenine dinucleotide | cytosol | 1.3.1.9 | HM27_RS01825 | -
14-methyl-trans-pentadec-2-enoyl-ACPNAD+ oxidoreductase (A-specific) | 14-methyl-trans-pentadec-2-enoyl-ACP + proton + Nicotinamide adenine dinucleotide - reduced → 14-methyl-pentadecanoyl-ACP + Nicotinamide adenine dinucleotide | cytosol | 1.3.1.9 | HM27_RS01825 | -
4-methyl-trans-pent-2-enoyl-ACPNAD+ oxidoreductase (A-specific) | 4-methyl-trans-pent-2-enoyl-ACP + proton + Nicotinamide adenine dinucleotide - reduced → 4-methyl-pentanoyl-ACP + Nicotinamide adenine dinucleotide | cytosol | 1.3.1.9 | HM27_RS01825 | -
6-methyl-trans-hept-2-enoyl-ACPNAD+ oxidoreductase (A-specific) | 6-methyl-trans-hept-2-enoyl-ACP + proton + Nicotinamide adenine dinucleotide - reduced → 6-methyl-heptanoyl-ACP + Nicotinamide adenine dinucleotide | cytosol | 1.3.1.9 | HM27_RS01825 | -
8-methyl-trans-non-2-enoyl-ACPNAD+ oxidoreductase (A-specific) | 8-methyl-trans-non-2-enoyl-ACP + proton + Nicotinamide adenine dinucleotide - reduced → 8-methyl-nonanoyl-ACP + Nicotinamide adenine dinucleotide | cytosol | 1.3.1.9 | HM27_RS01825 | -
3-hydroxyacyl-CoA dehydratase (3-hydroxyisobutyryl-CoA) | 2-Methylprop-2-enoyl-CoA + Water → (S)-3-Hydroxyisobutyryl-CoA | cytosol | 4.2.1.17 | HM27_RS04440 or WP_001059068.1 or WP_001468300.1 or HM27_RS12560 | -
3-hydroxyacyl-CoA ((R)-3-hydroxybutanoyl-CoA) | (R)-3-hydroxybutanoyl-CoA(4-) ⇌ crotonoyl-CoA(4-) + Water | cytosol | 4.2.1.55 | HM27_RS00960 or HM27_RS23005 | -
3-hydroxyacyl-CoA dehydratase (3-hydroxybutanoyl-CoA) | (S)-3-hydroxybutanoyl-CoA(4-) ⇌ crotonoyl-CoA(4-) + Water | cytosol | 4.2.1.17 | WP_001468300.1 or HM27_RS12560 or HM27_RS04440 or WP_001059068.1 | -
2-Methylprop-2-enoyl-CoA (2-Methylbut-2-enoyl-CoA) | 2-methylcrotonoyl-CoA(4-) + Water ⇌ (2S,3S)-3-hydroxy-2-methylbutanoyl-CoA(4-) | cytosol | 4.2.1.17 | WP_001468300.1 or HM27_RS12560 or WP_001059068.1 or HM27_RS04440 | -
3-hydroxyacyl-CoA dehydrogenase (2-Methylacetoacetyl-CoA) | (2S,3S)-3-hydroxy-2-methylbutanoyl-CoA(4-) + Nicotinamide adenine dinucleotide ⇌ 2-methylacetoacetyl-CoA(4-) + proton + Nicotinamide adenine dinucleotide - reduced | cytosol | 1.1.1.35 | ((HM27_RS04440 or HM27_RS12560) and unknown gene) or (HM27_RS04440 or HM27_RS12560) | -
Fatty-Acid- Coenzyme A Ligase (Tetradecanoate) | ATP + Coenzyme A + tetradecanoate (n-C14:0) → AMP + Diphosphate + Tetradecanoyl-CoA (n-C14:0CoA) | cytosol | 6.2.1.3 | HM27_RS23590 or WP_001443143.1 | -
C160 Fatty Acid Activation | ATP + Coenzyme A + Hexadecanoate (n-C16:0) → AMP + Palmitoyl-CoA (n-C16:0CoA) + Diphosphate | cytosol | 6.2.1.3 | HM27_RS23590 or WP_001443143.1 | -
Fatty-Acid- Coenzyme A Ligase (Hexadecenoate) | ATP + Coenzyme A + Hexadecenoate (n-C16:1) ⇌ AMP + Hexadecenoyl-CoA (n-C16:1CoA) + Diphosphate | cytosol | - | HM27_RS23590 or WP_001443143.1 | -
C180 Fatty Acid Activation | ATP + Coenzyme A + octadecanoate (n-C18:0) → AMP + Diphosphate + Stearoyl-CoA (n-C18:0CoA) | cytosol | 6.2.1.3 | WP_001443143.1 or HM27_RS23590 | -
C181 Fatty Acid Activation | ATP + Coenzyme A + octadecenoate (n-C18:1) → AMP + Octadecenoyl-CoA (n-C18:1CoA) + Diphosphate | cytosol | 6.2.1.3 | WP_001443143.1 or HM27_RS23590 | -
fatty-acid--CoA ligase (ANTEISO15) | ATP + Coenzyme A + Fatty acid (Anteiso-C15:0) ⇌ fa4coa,Anteiso-C15:0 CoA Anteisopentadecanoyl-CoA + AMP + Diphosphate | cytosol | 6.2.1.3 | HM27_RS23590 or WP_001443143.1 | -
fatty-acid--CoA ligase (ANTEISO17) | ATP + Coenzyme A + Fatty acid (Anteiso-C17:0) ⇌ fa12coa,Anteiso-C17:0 CoA Anteisoheptadecanoyl-CoA + AMP + Diphosphate | cytosol | 6.2.1.3 | HM27_RS23590 or WP_001443143.1 | -
fatty-acid--CoA ligase (ISO14) | ATP + Coenzyme A + Fatty acid (Iso-C14:0) ⇌ AMP + fa1coa,Iso-C14:0 CoA Isotetradecanoyl-CoA + Diphosphate | cytosol | 6.2.1.3 | WP_001443143.1 or HM27_RS23590 | -
fatty-acid--CoA ligase (ISO15) | ATP + Coenzyme A + Fatty acid (Iso-C15:0) ⇌ AMP + fa3coa,Iso-C15:0 CoA Isopentadecanoyl-CoA + Diphosphate | cytosol | 6.2.1.3 | WP_001443143.1 or HM27_RS23590 | -
fatty-acid--CoA ligase (ISO16) | ATP + Coenzyme A + Fatty acid (iso-C16:0) ⇌ AMP + fa6coa,Iso-C16:0 CoA Isohexadecanoyl-CoA + Diphosphate | cytosol | 6.2.1.3 | HM27_RS23590 or WP_001443143.1 | -
fatty-acid--CoA ligase (ISO17) | ATP + Coenzyme A + Fatty acid (Iso-C17:0) ⇌ AMP + fa11coa, Iso-C17:0 CoA Isoheptadecanoyl-CoA + Diphosphate | cytosol | 6.2.1.3 | HM27_RS23590 or WP_001443143.1 | -
3-hydroxyacyl-CoA dehydrogenase (acetoacetyl-CoA) | Acetoacetyl-CoA + proton + Nicotinamide adenine dinucleotide - reduced ⇌ (S)-3-hydroxybutanoyl-CoA(4-) + Nicotinamide adenine dinucleotide | cytosol | 1.1.1.35 | (unknown gene and (HM27_RS12560 or HM27_RS04440)) or (HM27_RS04440 or HM27_RS12560) | -
3-hydroxyacyl-CoA dehydrogenase (3-oxohexanoyl-CoA) | 3-Oxohexanoyl-CoA + proton + Nicotinamide adenine dinucleotide - reduced ⇌ (S)-3-Hydroxyhexanoyl-CoA + Nicotinamide adenine dinucleotide | cytosol | 1.1.1.35 | (unknown gene and (HM27_RS12560 or HM27_RS04440)) or (HM27_RS12560 or HM27_RS04440) | -
3-hydroxyacyl-CoA dehydrogenase (3-oxooctanoyl-CoA) | 3-Oxooctanoyl-CoA + proton + Nicotinamide adenine dinucleotide - reduced ⇌ (S)-3-Hydroxyoctanoyl-CoA + Nicotinamide adenine dinucleotide | cytosol | 1.1.1.35 | (unknown gene and (HM27_RS04440 or HM27_RS12560)) or (HM27_RS12560 or HM27_RS04440) | -
3-hydroxyacyl-CoA dehydratase (3-hydroxyoctanoyl-CoA) | (S)-3-Hydroxyoctanoyl-CoA ⇌ Water + trans-Oct-2-enoyl-CoA | cytosol | 4.2.1.17 | HM27_RS04440 or WP_001059068.1 or WP_001468300.1 or HM27_RS12560 | -
3-hydroxyacyl-CoA dehydrogenase (3-oxodecanoyl-CoA) | 3-Oxodecanoyl-CoA + proton + Nicotinamide adenine dinucleotide - reduced ⇌ (S)-3-Hydroxydecanoyl-CoA + Nicotinamide adenine dinucleotide | cytosol | 1.1.1.35 | (unknown gene and (HM27_RS04440 or HM27_RS12560)) or (HM27_RS04440 or HM27_RS12560) | -
3-hydroxyacyl-CoA dehydratase (3-hydroxydecanoyl-CoA) | (S)-3-Hydroxydecanoyl-CoA ⇌ trans-Dec-2-enoyl-CoA + Water | cytosol | 4.2.1.17 | WP_001059068.1 or HM27_RS04440 or HM27_RS12560 or WP_001468300.1 | -
3-hydroxyacyl-CoA dehydrogenase (3-oxododecanoyl-CoA) | 3-Oxododecanoyl-CoA + proton + Nicotinamide adenine dinucleotide - reduced ⇌ (S)-3-Hydroxydodecanoyl-CoA + Nicotinamide adenine dinucleotide | cytosol | 1.1.1.35 | ((HM27_RS12560 or HM27_RS04440) and unknown gene) or (HM27_RS04440 or HM27_RS12560) | -
3-hydroxyacyl-CoA dehydratase (3-hydroxydodecanoyl-CoA) | (S)-3-Hydroxydodecanoyl-CoA ⇌ trans-Dodec-2-enoyl-CoA + Water | cytosol | 4.2.1.17 | WP_001468300.1 or HM27_RS12560 or WP_001059068.1 or HM27_RS04440 | -
3-hydroxyacyl-CoA dehydrogenase (3-oxotetradecanoyl-CoA) | 3-Oxotetradecanoyl-CoA + proton + Nicotinamide adenine dinucleotide - reduced ⇌ (S)-3-Hydroxytetradecanoyl-CoA + Nicotinamide adenine dinucleotide | cytosol | 1.1.1.35 | (unknown gene and (HM27_RS04440 or HM27_RS12560)) or (HM27_RS12560 or HM27_RS04440) | -
3-hydroxyacyl-CoA dehydratase (3-hydroxytetradecanoyl-CoA) | (S)-3-Hydroxytetradecanoyl-CoA ⇌ Water + trans-Tetradec-2-enoyl-CoA | cytosol | 4.2.1.17 | WP_001468300.1 or HM27_RS12560 or WP_001059068.1 or HM27_RS04440 | -
3-hydroxyacyl-CoA dehydrogenase (3-oxohexadecanoyl-CoA) | 3-oxopalmitoyl-CoA(4-) + proton + Nicotinamide adenine dinucleotide - reduced ⇌ (S)-3-Hydroxyhexadecanoyl-CoA + Nicotinamide adenine dinucleotide | cytosol | 1.1.1.35 | (unknown gene and (HM27_RS04440 or HM27_RS12560)) or (HM27_RS12560 or HM27_RS04440) | -
3-hydroxyacyl-CoA dehydratase (3-hydroxyhexadecanoyl-CoA) | (S)-3-Hydroxyhexadecanoyl-CoA ⇌ Water + trans-Hexadec-2-enoyl-CoA | cytosol | 4.2.1.17 | WP_001059068.1 or HM27_RS04440 or WP_001468300.1 or HM27_RS12560 | -
3-hydroxyadipyl-CoA dehydrogenase (NADH) | (3S)-3-Hydroxyadipyl-CoA + Nicotinamide adenine dinucleotide → proton + Nicotinamide adenine dinucleotide - reduced + 3-Oxoadipyl-CoA | cytosol | 1.1.1.35 | ((HM27_RS04440 or HM27_RS12560) and unknown gene) or (HM27_RS12560 or HM27_RS04440) | -
Palmitoyl Coenzyme A Hydrolase | docosanoylcoa + Water ⇌ Coenzyme A + Behenic acid + proton | cytosol | - | WP_019841937.1 or HM27_RS22390 or HM27_RS06790 | -
Palmitoyl Coenzyme A Hydrolase | Water + tetracosanoyl-CoA (n-C24:0CoA) ⇌ Coenzyme A + proton + lignocerate | cytosol | 3.1.2.2 | WP_019841937.1 or HM27_RS06790 or HM27_RS22390 | -
RE3237 | Water + nervonyl coenzyme A ⇌ Coenzyme A + proton + nervonate | cytosol | - | WP_019841937.1 or HM27_RS06790 or HM27_RS22390 | -
RE3238 | 11-cis-eicosenoyl-CoA + Water ⇌ Eicosenoic acid + Coenzyme A + proton | cytosol | - | HM27_RS22390 or HM27_RS06790 or WP_019841937.1 | -
RE3239 | cis-13-docosenoyl-CoA + Water ⇌ Coenzyme A + docosenoic acid (C22:1) + proton | cytosol | - | WP_019841937.1 or HM27_RS22390 or HM27_RS06790 | -

Genes: HM27_RS00970, HM27_RS09805, HM27_RS09815, HM27_RS09795, HM27_RS20845, HM27_RS01825, WP_001468300.1, HM27_RS12560, HM27_RS04440, WP_001059068.1, HM27_RS00960, HM27_RS23005, HM27_RS23590, WP_001443143.1, WP_019841937.1, HM27_RS22390, HM27_RS06790